iCN718 strain model 470.2912: Alanine and aspartate metabolism
Organism: Acinetobacter baumannii strain 470.2912
8 reactions and 10 genes.

reaction | equation | compartment | EC | gene rule | PMID
Alanyl-tRNA synthetase | L-Alanine + ATP C10H12N5O13P3 + TRNA(Ala) ⇌ L-Alanyl-tRNA(Ala) + AMP C10H12N5O7P + Diphosphate | cytosol | 6.1.1.7 | ABAYE2595 | -
Aspartate racemase | D-Aspartate ⇌ L-Aspartate | cytosol | 5.1.1.13 | ABAYE1354 | -
Aspartate transaminase | 2-Oxoglutarate + L-Aspartate ⇌ L-Glutamate + Oxaloacetate | cytosol | 2.6.1.1 | ABAYE0951 | -
Aspartyl-tRNA(Asn) amidotransferase | L-Aspartyl-tRNA(Asn) + ATP C10H12N5O13P3 + L-Glutamine + H2O ⇌ ADP C10H12N5O10P2 + L-Asparaginyl-tRNA(Asn) + L-Glutamate + H+ + Phosphate | cytosol | 6.3.5.6 | gatB [ABAYE0697] and ABAYE0698 and ABAYE0699 | -
Aspartyl-tRNA synthetase | L-Aspartate + ATP C10H12N5O13P3 + TRNA(Asp) → AMP C10H12N5O7P + L-Aspartyl-tRNA(Asp) + Diphosphate | cytosol | 6.1.1.12, 6.1.1.23 | ABAYE0588 | -
Asparagine synthase (glutamine-hydrolysing) | L-Aspartate + ATP C10H12N5O13P3 + L-Glutamine + H2O → AMP C10H12N5O7P + L-Asparagine + L-Glutamate + H+ + Diphosphate | cytosol | 6.3.5.4 | - | -
L-asparaginase | L-Asparagine + H2O → L-Aspartate + Ammonium | cytosol | 3.5.1.1, 3.5.1.38, 3.5.5.4 | ABAYE3351 or ABAYE2188 | -
Nalpha-(beta-alanyl)-L-histidine hydrolase IR | L-Carnosine + H2O → Beta-Alanine + L-Histidine | cytosol | - | ABAYE1209 | -